One subsystem of AGORA2 Salmonella enterica subsp enterica serovar Enteritidis str 642044 4 1, a genome-scale metabolic model of Salmonella enterica subsp enterica serovar Enteritidis str 642044 4 1, version 2.01: 16 reactions and 31 genes.

1. ADP:alpha-D-aldose-1-phosphate adenylyltransferase
   ADP + beta-L-Aldose 1-phosphate <-> ADP-aldose + hydrogenphosphate  (cytosol)
   Genes: WP_001092251.1

2. Amide hydrolase
   Amide + Water <-> R total + Ammonium  (cytosol)
   Genes: SEEE4441_RS40170 or WP_000800208.1

3. cyclic 2,3-diphosphoglycerate synthase
   2,3-bisphosphonato-D-glycerate(5-) + ATP + proton <-> ADP + Cyclic 2,3-bisphospho-D-glycerate + hydrogenphosphate  (cytosol)
   Genes: WP_001219253.1 or SEEE4441_RS43475

4. D-Glyceraldehyde 3-phosphate phosphatase
   L-arginine + Glyceraldehyde 3-phosphate <-> proton + L-N2-(2-Carboxyethyl)arginine + hydrogenphosphate  (cytosol)
   Genes: SEEE4441_RS40455 or WP_000357287.1

5. Carboxylic Acid Dissociation, EC 4.2.1.1
   Carbon dioxide + Water <-> proton + Bicarbonate  (cytosol)
   Genes: (SEEE4441_RS28740 or SEEE4441_RS33635 or WP_001541566.1) or WP_000651591.1

6. Peptidylproline Cis-Trans-Isomerase, EC 5.2.1.8
   Peptidylproline-(Omega=0) <-> Peptidylproline-(Omega=180)  (cytosol)
   Genes: WP_000969434.1 or WP_000861341.1

7. Aminoacyl-tRNA Aminoacylhydrolase, EC 3.1.1.29
   N-Substituted-Aminoacyl-tRNA + Water -> N-Substituted-Amino-Acid + tRNA  (cytosol)
   Genes: SEEE4441_RS25740

8. 2-Oxo-acid carboxy-lyase
   2-Oxocarboxylate + proton <-> Aldehyde + Carbon dioxide  (cytosol)
   Genes: SEEE4441_RS25955

9. primary_alcohol:NAD+ oxidoreductase
   Primary alcohol + Nicotinamide adenine dinucleotide <-> Aldehyde + proton + Nicotinamide adenine dinucleotide - reduced  (cytosol)
   Genes: SEEE4441_RS31420 or WP_000645184.1 or WP_000864924.1 or SEEE4441_RS34305 or SEEE4441_RS34860 or WP_000152558.1

10. alcohol:NAD+ oxidoreductase
   2-Hydroxymethylnaphthalene + Nicotinamide adenine dinucleotide <-> 2-Naphthaldehyde + proton + Nicotinamide adenine dinucleotide - reduced  (cytosol)
   Genes: WP_000152558.1 or SEEE4441_RS34860 or SEEE4441_RS34305 or WP_000864924.1 or WP_000645184.1 or SEEE4441_RS31420

11. alcohol:NAD+ oxidoreductase
   1-Hydroxymethylnaphthalene + Nicotinamide adenine dinucleotide <-> 1-Naphthaldehyde + proton + Nicotinamide adenine dinucleotide - reduced  (cytosol)
   Genes: WP_000864924.1 or WP_000645184.1 or SEEE4441_RS34305 or SEEE4441_RS31420 or SEEE4441_RS34860 or WP_000152558.1

12. Orthophosphoric-monoester phosphohydrolase (alkaline optimum)
   Water + Phosphate monoester <-> proton + alcohol + hydrogenphosphate  (cytosol)
   Genes: WP_000985570.1 or WP_000217902.1

13. NAD+:peptide-diphthamide N-(ADP-D-ribosyl)transferase
   Nicotinamide adenine dinucleotide + Peptide diphthamide <-> proton + Nicotinamide + Peptide N-(ADP-D-ribosyl)diphthamide  (cytosol)
   Genes: SEEE4441_RS30980 or WP_000477838.1

14. [Acetyl-CoA carboxylase] phosphate phosphohydrolase
   [Acetyl-CoA carboxylase] phosphate + Water <-> [Acetyl-CoA carboxylase] + proton + hydrogenphosphate  (cytosol)
   Genes: WP_000482226.1

15. Peroxidase (Multiple Substrates), EC 1.11.1.21, 1.11.1.6, 1.11.1.7
   Hydrogen peroxide + methanol -> formaldehyde + 2 Water  (cytosol)
   Genes: (WP_000488349.1 or WP_000019109.1 or SEEE4441_RS40105 or SEEE4441_RS27515) or (WP_000244731.1 or SEEE4441_RS40105)

16. Secondary_alcohol:NAD+ oxidoreductase
   Secondary alcohol + Nicotinamide adenine dinucleotide <-> proton + Ketone + Nicotinamide adenine dinucleotide - reduced  (cytosol)
   Genes: SEEE4441_RS31420 or WP_000645184.1 or WP_000864924.1 or SEEE4441_RS34305 or WP_000152558.1 or SEEE4441_RS34860

Genes: WP_001092251.1, SEEE4441_RS40170, WP_000800208.1, WP_001219253.1, SEEE4441_RS43475, SEEE4441_RS40455, WP_000357287.1, SEEE4441_RS28740, SEEE4441_RS33635, WP_001541566.1, WP_000651591.1, WP_000969434.1, WP_000861341.1, SEEE4441_RS25740, SEEE4441_RS25955, WP_000152558.1, SEEE4441_RS34860, SEEE4441_RS34305, WP_000864924.1, WP_000645184.1, SEEE4441_RS31420, WP_000985570.1, WP_000217902.1, SEEE4441_RS30980, WP_000477838.1, WP_000482226.1, WP_000488349.1, WP_000019109.1, SEEE4441_RS40105, SEEE4441_RS27515, WP_000244731.1

Subsystem: Miscellaneous